ViNE_precursor (diCenzo-GC/ViNE_Reconstruction): putrescine biosynthesis IV
Organism: an organism or community that the file does not name
12 reactions and 17 genes.

reaction | equation | compartment | EC | gene rule | PMID
agmatinase | Leave_WATER + Leave_AGMATHINE -> Leave_UREA + Leave_PUTRESCINE | C | - | Leave_MtrunA17Chr6g0468981 | -
agmatinase | Root_WATER + Root_AGMATHINE -> Root_UREA + Root_PUTRESCINE | C | - | Root_MtrunA17Chr6g0468981 | -
agmatinase | NoduleI_WATER + NoduleI_AGMATHINE -> NoduleI_UREA + NoduleI_PUTRESCINE | C | - | NoduleI_MtrunA17Chr6g0468981 | -
ornithine decarboxylase | NoduleI_PROTON + NoduleI_L-ORNITHINE -> NoduleI_CARBON-DIOXIDE + NoduleI_PUTRESCINE | C | - | NoduleI_MtrunA17Chr3g0143501 or NoduleI_MtrunA17Chr3g0143521 | -
agmatinase | NoduleIId_WATER + NoduleIId_AGMATHINE -> NoduleIId_UREA + NoduleIId_PUTRESCINE | C | - | NoduleIId_MtrunA17Chr6g0468981 | -
ornithine decarboxylase | NoduleIId_PROTON + NoduleIId_L-ORNITHINE -> NoduleIId_CARBON-DIOXIDE + NoduleIId_PUTRESCINE | C | - | NoduleIId_MtrunA17Chr3g0143501 or NoduleIId_MtrunA17Chr3g0143521 | -
agmatinase | NoduleIIp_WATER + NoduleIIp_AGMATHINE -> NoduleIIp_UREA + NoduleIIp_PUTRESCINE | C | - | NoduleIIp_MtrunA17Chr6g0468981 | -
ornithine decarboxylase | NoduleIIp_PROTON + NoduleIIp_L-ORNITHINE -> NoduleIIp_CARBON-DIOXIDE + NoduleIIp_PUTRESCINE | C | - | NoduleIIp_MtrunA17Chr3g0143501 or NoduleIIp_MtrunA17Chr3g0143521 | -
agmatinase | NoduleIZ_WATER + NoduleIZ_AGMATHINE -> NoduleIZ_UREA + NoduleIZ_PUTRESCINE | C | - | NoduleIZ_MtrunA17Chr6g0468981 | -
ornithine decarboxylase | NoduleIZ_PROTON + NoduleIZ_L-ORNITHINE -> NoduleIZ_CARBON-DIOXIDE + NoduleIZ_PUTRESCINE | C | - | NoduleIZ_MtrunA17Chr3g0143501 or NoduleIZ_MtrunA17Chr3g0143521 | -
agmatinase | NoduleIII_WATER + NoduleIII_AGMATHINE -> NoduleIII_UREA + NoduleIII_PUTRESCINE | C | - | NoduleIII_MtrunA17Chr6g0468981 | -
ornithine decarboxylase | NoduleIII_PROTON + NoduleIII_L-ORNITHINE -> NoduleIII_CARBON-DIOXIDE + NoduleIII_PUTRESCINE | C | - | NoduleIII_MtrunA17Chr3g0143501 or NoduleIII_MtrunA17Chr3g0143521 | -